S. cerevisiae genome-scale model (biosustain/cameo): Quinone biosynthesis
Organism: Saccharomyces cerevisiae S288C
11 reactions and 20 genes.

1. Anthranilate synthase component 1 (TRP2_2), EC 4.1.3.27
   chorismate_C10H10O6 -> 4-hydroxybenzoate_C7H6O3 + pyruvate_C3H4O3  (cytoplasm)
   Genes: TRP2 or TRP3

2. Geranylgeranyl transferase type-2 subunit beta (BET2), EC 2.5.1.60
   4-hydroxybenzoate_C7H6O3 + all-trans-nonaprenyl diphosphate_C45H76O7P2 -> 3-nonaprenyl-4-hydroxybenzoate_C52H78O3 + diphosphate_H4O7P2  (cytoplasm)

3. Phenylacrylic acid decarboxylase (PAD1), EC 4.1.1.-
   3-nonaprenyl-4-hydroxybenzoate_C52H78O3 -> 2-nonaprenylphenol + CO2_CO2  (cytoplasm)
   Genes: PAD1

4. 2-octaprenylphenol hydroxylase (U107_), EC 1.13.14.-
   2-nonaprenylphenol + oxygen -> 2-nonaprenyl-6-hydroxyphenol  (cytoplasm)

5. Hexaprenyl pyrophosphate synthetase, mitochondrial (COQ1), EC 2.5.1.-
   4-hydroxybenzoate_C7H6O3 + all-trans-nonaprenyl diphosphate_C45H76O7P2 -> 3-nonaprenyl-4-hydroxybenzoate_C52H78O3 + diphosphate_H4O7P2  (cytoplasm)
   Genes: (COQ1) or (SRT1) or (COQ2) or (COX10) or (BET2 and BET4 and CDC43)

6. Protein farnesyltransferase subunit beta (RAM1), EC 2.5.1.58
   4-hydroxybenzoate_C7H6O3 + all-trans-nonaprenyl diphosphate_C45H76O7P2 -> 3-nonaprenyl-4-hydroxybenzoate_C52H78O3 + diphosphate_H4O7P2  (cytoplasm)
   Genes: RAM1 and RAM2

7. Dehydrodolichyl diphosphate synthetase (RER2), EC 2.5.1.-
   4-hydroxybenzoate_C7H6O3 + all-trans-nonaprenyl diphosphate_C45H76O7P2 -> 3-nonaprenyl-4-hydroxybenzoate_C52H78O3 + diphosphate_H4O7P2  (cytoplasm)
   Genes: RER2

8. 2-octaprenyl-6-methoxyphenol hydroxylase (U108_), EC 1.14.13.-
   2-nonaprenyl-6-methoxyphenol_C52H80O2 + oxygen -> 2-nonaprenyl-6-methoxy-1,4-benzoquinone  (mitochondrion)

9. Ubiquinone biosynthesis methyltransferase COQ5, mitochondrial (COQ5), EC 2.1.1.-
   2-nonaprenyl-6-methoxy-1,4-benzoquinone + S-adenosyl-L-methionine_C15H22N6O5S -> 2-nonaprenyl-3-methyl-6-methoxy-1,4-benzoquinone + S-adenosyl-L-homocysteine_C14H20N6O5S  (mitochondrion)
   Genes: COQ4 and COQ8 and COQ9 and COQ6 and COQ5 and COQ3 and CAT5

10. Ubiquinone biosynthesis monooxygenase COQ6 (COQ6), EC 1.14.13.-
   2-nonaprenyl-3-methyl-6-methoxy-1,4-benzoquinone + oxygen -> 3-demethylubiquinone-9_C53H80O4  (mitochondrion)
   Genes: COQ4 and COQ8 and COQ9 and COQ6 and COQ5 and COQ3 and CAT5

11. Hexaprenyldihydroxybenzoate methyltransferase, mitochondrial (COQ3), EC 2.1.1.114
   3-demethylubiquinone-9_C53H80O4 + S-adenosyl-L-methionine_C15H22N6O5S -> S-adenosyl-L-homocysteine_C14H20N6O5S + ubiquinol  (mitochondrion)
   Genes: COQ4 and COQ8 and COQ9 and COQ6 and COQ5 and COQ3 and CAT5

Genes: COQ1, SRT1, COQ2, COX10, BET2, BET4, CDC43, COQ4, COQ8, COQ9, COQ6, COQ5, COQ3, CAT5, PAD1, RAM1, RAM2, RER2, TRP2, TRP3